Pathway: Metabolic pathways - Nannocystis punicea (part 6 of 6)
KEGG pathway nann01100
Organism: Nannocystis punicea (Prokaryotes > Bacteria > Myxococcota > Nannocystis)
The steps and any description are KEGG's general ones. This genome's genes are matched to them by orthology.

[Further reactions]
* Dopamine <=> 3,4-Dihydroxyphenylacetaldehyde. Dopamine + H2O + Oxygen <=> 3,4-Dihydroxyphenylacetaldehyde + Ammonia + Hydrogen peroxide (R04300, EC 1.4.3.4). Catalysed by monoamine oxidase: O0S08_36455.
* 3-Methoxytyramine <=> 3-Methoxy-4-hydroxyphenylacetaldehyde. 3-Methoxytyramine + H2O + Oxygen <=> 3-Methoxy-4-hydroxyphenylacetaldehyde + Hydrogen peroxide + Ammonia (R04890, EC 1.4.3.4). Catalysed by monoamine oxidase: O0S08_36455.
* 5-Oxoproline <=> L-Glutamate. ATP + 5-Oxoproline + 2 H2O <=> ADP + Orthophosphate + L-Glutamate (R00251, EC 3.5.2.9). Catalysed by 5-oxoprolinase (ATP-hydrolysing): O0S08_46870.
* Propanoate <=> Propanoyl-CoA. ATP + Propanoate + CoA <=> AMP + Diphosphate + Propanoyl-CoA (R00925, EC 6.2.1.1). Catalysed by acetyl-CoA synthetase: acs.
* D-Tagatose 6-phosphate <=> D-Tagatose 1,6-bisphosphate. D-Tagatose 6-phosphate + ATP <=> D-Tagatose 1,6-bisphosphate + ADP (R03236, EC 2.7.1.11). Catalysed by ATP-dependent phosphofructokinase / diphosphate-dependent phosphofructokinase: O0S08_45610.
* myo-Inositol 4-phosphate <=> myo-Inositol. myo-Inositol 4-phosphate + H2O <=> myo-Inositol + Orthophosphate (R01186, EC 3.1.3.25). Catalysed by myo-inositol-1(or 4)-monophosphatase: O0S08_43655.
* Agmatine <=> N-Carbamoylputrescine. Agmatine + H2O <=> N-Carbamoylputrescine + Ammonia (R01416, EC 3.5.3.12). Catalysed by agmatine deiminase: O0S08_47020.
* N-Carbamoylputrescine <=> Putrescine. N-Carbamoylputrescine + H2O <=> Putrescine + CO2 + Ammonia (R01152, EC 3.5.1.53). Catalysed by N-carbamoylputrescine amidase: O0S08_14255.
* L-Noradrenaline <=> 3,4-Dihydroxymandelaldehyde. L-Noradrenaline + H2O + Oxygen <=> 3,4-Dihydroxymandelaldehyde + Ammonia + Hydrogen peroxide (R02532, EC 1.4.3.4). Catalysed by monoamine oxidase: O0S08_36455.
* 3,4-Dihydroxymandelaldehyde <=> L-Adrenaline. L-Adrenaline + H2O + Oxygen <=> 3,4-Dihydroxymandelaldehyde + Methylamine + Hydrogen peroxide (R02919, EC 1.4.3.4). Catalysed by monoamine oxidase: O0S08_36455.
* L-Metanephrine <=> 3-Methoxy-4-hydroxyphenylglycolaldehyde. L-Metanephrine + H2O + Oxygen <=> 3-Methoxy-4-hydroxyphenylglycolaldehyde + Hydrogen peroxide + Methylamine (R04894, EC 1.4.3.4). Catalysed by monoamine oxidase: O0S08_36455.
* 3,4-Dihydroxymandelaldehyde <=> 3,4-Dihydroxyphenylethyleneglycol. 3,4-Dihydroxyphenylethyleneglycol + NAD+ <=> 3,4-Dihydroxymandelaldehyde + NADH + H+ (R04880, EC 1.1.1.1). Catalysed by S-(hydroxymethyl)glutathione dehydrogenase / alcohol dehydrogenase: O0S08_23620; alcohol dehydrogenase, propanol-preferring: O0S08_47045.
* L-Normetanephrine <=> 3-Methoxy-4-hydroxyphenylglycolaldehyde. L-Normetanephrine + H2O + Oxygen <=> 3-Methoxy-4-hydroxyphenylglycolaldehyde + Ammonia + Hydrogen peroxide (R04893, EC 1.4.3.4). Catalysed by monoamine oxidase: O0S08_36455.
* Creatinine <=> Creatine. Creatinine + H2O <=> Creatine (R01884, EC 3.5.2.10). Catalysed by creatinine amidohydrolase: O0S08_40720.
* L-Glutamate 5-semialdehyde <=> L-Glutamate. L-Glutamate 5-semialdehyde + NAD+ + H2O <=> L-Glutamate + NADH + H+ (R00245, EC 1.2.1.88). Catalysed by 1-pyrroline-5-carboxylate dehydrogenase: pruA.
* UDP-L-arabinose <=> UDP-L-arabinofuranose (R09009, EC 5.4.99.9). Catalysed by UDP-galactopyranose mutase: glf.
* sn-Glycerol 3-phosphate <=> Glycerone phosphate. sn-Glycerol 3-phosphate + NAD+ <=> Glycerone phosphate + NADH + H+ (R00842, EC 1.1.1.94). Catalysed by glycerol-3-phosphate dehydrogenase (NAD(P)+): O0S08_15260.
* sn-Glycerol 3-phosphate <=> Glycerone phosphate. sn-Glycerol 3-phosphate + NADP+ <=> Glycerone phosphate + NADPH + H+ (R00844, EC 1.1.1.94). Catalysed by glycerol-3-phosphate dehydrogenase (NAD(P)+): O0S08_15260.
* sn-Glycerol 3-phosphate <=> Glycerol. ATP + Glycerol <=> ADP + sn-Glycerol 3-phosphate (R00847, EC 2.7.1.30). Catalysed by glycerol kinase: glpK (O0S08_43175).
* sn-Glycerol 3-phosphate <=> 1-Acyl-sn-glycerol 3-phosphate. Acyl phosphate + sn-Glycerol 3-phosphate <=> 1-Acyl-sn-glycerol 3-phosphate + Orthophosphate (R12241, EC 2.3.1.275). Catalysed by acyl phosphate:glycerol-3-phosphate acyltransferase: O0S08_00780.
* Acylglycerone phosphate <=> O-Alkylglycerone phosphate. Acylglycerone phosphate + Long-chain alcohol <=> O-Alkylglycerone phosphate + Long-chain acid anion (R04311, EC 2.5.1.26). Catalysed by alkyldihydroxyacetonephosphate synthase: O0S08_47000.
* cis-4-Hydroxy-D-proline <=> 1-Pyrroline-4-hydroxy-2-carboxylate. cis-4-Hydroxy-D-proline + Oxygen <=> 1-Pyrroline-4-hydroxy-2-carboxylate + Hydrogen peroxide (R04221, EC 1.4.3.3). Catalysed by D-amino-acid oxidase: O0S08_13595.
* CDP-diacylglycerol <=> Phosphatidylglycerophosphate. CDP-diacylglycerol + sn-Glycerol 3-phosphate <=> CMP + Phosphatidylglycerophosphate (R01801, EC 2.7.8.5). Catalysed by CDP-diacylglycerol---glycerol-3-phosphate 3-phosphatidyltransferase: pgsA (O0S08_18930).
* Cardiolipin <=> Phosphatidylglycerol. 2 Phosphatidylglycerol <=> Cardiolipin + Glycerol (R07390, EC 2.7.8.-). Catalysed by cardiolipin synthase A/B: cls (O0S08_21405).
* D-Glucose 6-phosphate <=> D-Glucose. ATP + D-Glucose <=> ADP + D-Glucose 6-phosphate (R00299, EC 2.7.1.2). Catalysed by glucokinase: O0S08_22855.
* D-Glucose 6-phosphate <=> D-Fructose 6-phosphate (R00771, EC 5.3.1.9). Catalysed by glucose-6-phosphate isomerase: O0S08_18800.
* D-Ornithine <=> 5-Amino-2-oxopentanoic acid. D-Ornithine + H2O + Oxygen <=> 5-Amino-2-oxopentanoic acid + Ammonia + Hydrogen peroxide (R02457, EC 1.4.3.3). Catalysed by D-amino-acid oxidase: O0S08_13595.
* Glutathione <=> Cys-Gly. Glutathione + H2O <=> Cys-Gly + L-Glutamate (R00494, EC 3.4.19.13). Catalysed by gamma-glutamyltranspeptidase / glutathione hydrolase: ggt (O0S08_05525), ggt (O0S08_25290), ggt (O0S08_25845), O0S08_28190, ggt (O0S08_33195).
* Cys-Gly <=> Glycine + L-Cysteine. Cys-Gly + H2O <=> L-Cysteine + Glycine (R00899, EC 3.4.11.1, 3.4.11.2). Catalysed by leucyl aminopeptidase: O0S08_48110; aminopeptidase N: pepN (O0S08_30985).
* Glutathione <=> (5-L-Glutamyl)-L-amino acid. Glutathione + L-Amino acid <=> Cys-Gly + (5-L-Glutamyl)-L-amino acid (R01262, EC 2.3.2.2). Catalysed by gamma-glutamyltranspeptidase / glutathione hydrolase: ggt, O0S08_28190.
* Glutathione <=> R-S-Glutathione. RX + Glutathione <=> Halide + R-S-Glutathione (R03522, EC 2.5.1.18). Catalysed by glutathione S-transferase: O0S08_06415, O0S08_10195, O0S08_11120, O0S08_11330, O0S08_13020, O0S08_19650, O0S08_26825, O0S08_30765, O0S08_32050, O0S08_32485, O0S08_35785, O0S08_44800.
* R-S-Glutathione <=> R-S-Cysteinylglycine. R-S-Glutathione + H2O <=> R-S-Cysteinylglycine + L-Glutamate (R03916, EC 2.3.2.2). Catalysed by gamma-glutamyltranspeptidase / glutathione hydrolase: ggt, O0S08_28190.
* R-S-Cysteinylglycine <=> S-Substituted L-cysteine. R-S-Cysteinylglycine + H2O <=> S-Substituted L-cysteine + Glycine (R04951, EC 3.4.11.1, 3.4.11.2). Catalysed by leucyl aminopeptidase: O0S08_48110; aminopeptidase N: pepN.
* Glutathione <=> 5-Oxoproline + Cys-Gly. Glutathione <=> Cys-Gly + 5-Oxoproline (R11861, EC 4.3.2.7). Catalysed by glutathione-specific gamma-glutamylcyclotransferase: O0S08_41870.
* Glutathione disulfide <=> Glutathione. Hydrogen peroxide + 2 Glutathione <=> Glutathione disulfide + 2 H2O (R00274, EC 1.11.1.9). Catalysed by glutathione peroxidase: O0S08_19710, O0S08_44400.
* Nitroalkane <=> Nitrite. Ethylnitronate + Oxygen + Reduced FMN <=> Acetaldehyde + Nitrite + FMN + H2O (R00025, EC 1.13.12.16). Catalysed by nitronate monooxygenase: O0S08_26815.
* Peptide <=> L-Proline. Peptide + H2O <=> L-Proline + Peptide (R00135, EC 3.4.11.5). Catalysed by proline iminopeptidase: pip (O0S08_39340), pip (O0S08_39345).
* L-Asparagine <=> L-Aspartate. L-Asparagine + H2O <=> L-Aspartate + Ammonia (R00485, EC 3.5.1.1). Catalysed by L-asparaginase: ansA (O0S08_47410); L-asparaginase / beta-aspartyl-peptidase: O0S08_21785.
* L-Asparagine <=> L-Aspartate. ATP + L-Aspartate + L-Glutamine + H2O <=> AMP + Diphosphate + L-Asparagine + L-Glutamate (R00578, EC 6.3.5.4). Catalysed by asparagine synthase (glutamine-hydrolysing): asnB (O0S08_16840), asnB (O0S08_33090).
* ITP <=> IMP. ITP + H2O <=> IMP + Diphosphate (R00720, EC 3.6.1.66). Catalysed by XTP/dITP diphosphohydrolase: O0S08_25145; nucleoside triphosphate diphosphatase: mazG.
* ITP <=> IDP. ATP + IDP <=> ADP + ITP (R00722, EC 2.7.4.6). Catalysed by nucleoside-diphosphate kinase: ndk.
* Ethanol <=> Acetaldehyde. Ethanol + NADP+ <=> Acetaldehyde + NADPH + H+ (R00746, EC 1.1.1.2). Catalysed by alcohol dehydrogenase (NADP+): O0S08_31500, O0S08_34385.
* Ethanol <=> Acetaldehyde. Ethanol + NAD+ <=> Acetaldehyde + NADH + H+ (R00754, EC 1.1.1.1). Catalysed by S-(hydroxymethyl)glutathione dehydrogenase / alcohol dehydrogenase: O0S08_23620; alcohol dehydrogenase, propanol-preferring: O0S08_47045.
* Dolichyl phosphate D-mannose <=> GDP-mannose + Dolichyl phosphate. GDP-mannose + Dolichyl phosphate <=> GDP + Dolichyl phosphate D-mannose (R01009, EC 2.4.1.83). Catalysed by dolichol-phosphate mannosyltransferase: O0S08_25590.
* D-Ribose <=> D-Ribose 5-phosphate. ATP + D-Ribose <=> ADP + D-Ribose 5-phosphate (R01051, EC 2.7.1.15). Catalysed by ribokinase: O0S08_02800, O0S08_38165.
* ADP-ribose <=> D-Ribose 5-phosphate. ADP-ribose + H2O <=> AMP + D-Ribose 5-phosphate (R01054, EC 3.6.1.13, 3.6.1.-). Catalysed by ADP-ribose diphosphatase: O0S08_02210.
* 2-Oxosuccinamate <=> Oxaloacetate. 2-Oxosuccinamate + H2O <=> Oxaloacetate + Ammonia (R00348, EC 3.5.1.3). Catalysed by omega-amidase: O0S08_38560.
* Cob(I)alamin <=> Cobamide coenzyme. ATP + Cob(I)alamin <=> Triphosphate + Cobamide coenzyme (R01492, EC 2.5.1.17). Catalysed by cob(I)alamin adenosyltransferase: O0S08_18880.
* Deoxycytidine <=> dCMP. dCMP + H2O <=> Deoxycytidine + Orthophosphate (R01664, EC 3.1.3.5). Catalysed by 5'-nucleotidase: O0S08_29370; 5'/3'-nucleotidase: surE.
* Pyridoxal <=> Pyridoxine. Pyridoxine + NADP+ <=> Pyridoxal + NADPH + H+ (R01708, EC 1.1.1.65). Catalysed by pyridoxine 4-dehydrogenase: O0S08_06275.
* Pyridoxal <=> Pyridoxamine. Pyridoxamine + H2O + Oxygen <=> Pyridoxal + Ammonia + Hydrogen peroxide (R01710, EC 1.4.3.5). Catalysed by pyridoxamine 5'-phosphate oxidase: pdxH.
* Pyridoxal <=> Pyridoxine. Pyridoxine + Oxygen <=> Pyridoxal + Hydrogen peroxide (R01711, EC 1.4.3.5). Catalysed by pyridoxamine 5'-phosphate oxidase: pdxH.
* (R)-S-Lactoylglutathione <=> (R)-Lactate. (R)-S-Lactoylglutathione + H2O <=> Glutathione + (R)-Lactate (R01736, EC 3.1.2.6). Catalysed by hydroxyacylglutathione hydrolase: gloB (O0S08_48235).
* O-Acetyl-L-homoserine <=> L-Homocysteine. O-Acetyl-L-homoserine + Thiosulfate + Thioredoxin + H+ <=> L-Homocysteine + Sulfite + Thioredoxin disulfide + Acetate (R02026). Catalysed by cystathionine gamma-synthase: O0S08_14790.
* N-Methylhistamine <=> Methylimidazole acetaldehyde. N-Methylhistamine + H2O + Oxygen <=> Methylimidazole acetaldehyde + Ammonia + Hydrogen peroxide (R04674, EC 1.4.3.4). Catalysed by monoamine oxidase: O0S08_36455.
* Nicotinamide-beta-riboside <=> Nicotinamide. Nicotinamide-beta-riboside + Orthophosphate <=> Nicotinamide + alpha-D-Ribose 1-phosphate (R02294, EC 2.4.2.1). Catalysed by purine-nucleoside phosphorylase: O0S08_28425.
* Nicotinamide-beta-riboside <=> Nicotinamide D-ribonucleotide. Nicotinamide D-ribonucleotide + H2O <=> Nicotinamide-beta-riboside + Orthophosphate (R02323, EC 3.1.3.5). Catalysed by 5'-nucleotidase: O0S08_29370; 5'/3'-nucleotidase: surE.
* Nicotinamide D-ribonucleotide <=> NAD+. NAD+ + H2O <=> AMP + Nicotinamide D-ribonucleotide (R00103, EC 3.6.1.22, 3.6.1.9). Catalysed by NAD+ diphosphatase: nudC; nucleoside triphosphate diphosphatase: mazG.
* Deoxycytidine <=> Deoxyuridine. Deoxycytidine + H2O <=> Deoxyuridine + Ammonia (R02485, EC 3.5.4.5). Catalysed by cytidine deaminase: cdd.
* Deoxyuridine <=> dUMP. ATP + Deoxyuridine <=> ADP + dUMP (R02099, EC 2.7.1.21). Catalysed by thymidine kinase: O0S08_14450.
* Deoxyuridine <=> dUMP. dUMP + H2O <=> Deoxyuridine + Orthophosphate (R02102, EC 3.1.3.5). Catalysed by 5'-nucleotidase: O0S08_29370; 5'/3'-nucleotidase: surE.
* Deoxyuridine <=> Uracil. Deoxyuridine + Orthophosphate <=> Uracil + 2-Deoxy-D-ribose 1-phosphate (R02484, EC 2.4.2.3, 2.4.2.1). Catalysed by uridine phosphorylase: O0S08_39620; purine-nucleoside phosphorylase: O0S08_28425.
* (R)-S-Lactoylglutathione <=> Methylglyoxal. (R)-S-Lactoylglutathione <=> Glutathione + Methylglyoxal (R02530, EC 4.4.1.5). Catalysed by lactoylglutathione lyase: gloA (O0S08_13655), O0S08_47590.
* beta-D-Fructose 6-phosphate <=> alpha-D-Glucose 6-phosphate. alpha-D-Glucose 6-phosphate <=> beta-D-Fructose 6-phosphate (R02740, EC 5.3.1.9). Catalysed by glucose-6-phosphate isomerase: O0S08_18800.
* 2-Deoxy-D-ribose 5-phosphate <=> D-Glyceraldehyde 3-phosphate. 2-Deoxy-D-ribose 5-phosphate <=> D-Glyceraldehyde 3-phosphate + Acetaldehyde (R01066, EC 4.1.2.4). Catalysed by deoxyribose-phosphate aldolase: deoC (O0S08_39625).
* 2-Deoxy-D-ribose 5-phosphate <=> Deoxyribose. 2-Deoxy-D-ribose 5-phosphate + ADP <=> Deoxyribose + ATP (R02750, EC 2.7.1.15). Catalysed by ribokinase: O0S08_02800, O0S08_38165.
* 3-Oxoacyl-[acyl-carrier protein] <=> (3R)-3-Hydroxyacyl-[acyl-carrier protein]. (3R)-3-Hydroxyacyl-[acyl-carrier protein] + NADP+ <=> 3-Oxoacyl-[acyl-carrier protein] + NADPH + H+ (R02767, EC 1.1.1.100). Catalysed by 3-oxoacyl-[acyl-carrier protein] reductase: O0S08_00160, O0S08_06995, O0S08_09915, O0S08_16180, fabG, O0S08_18835, O0S08_42035, O0S08_44425.
* (3R)-3-Hydroxyacyl-[acyl-carrier protein] <=> trans-2,3-Dehydroacyl-[acyl-carrier protein]. (3R)-3-Hydroxyacyl-[acyl-carrier protein] <=> trans-2,3-Dehydroacyl-[acyl-carrier protein] + H2O (R10208, EC 4.2.1.59). Catalysed by 3-hydroxyacyl-[acyl-carrier-protein] dehydratase: fabZ.
* UDP-N-acetylmuramoyl-L-alanyl-gamma-D-glutamyl-L-lysine <=> UDPMurNAc(oyl-L-Ala-D-gamma-Glu-L-Lys-D-Ala-D-Ala). ATP + UDP-N-acetylmuramoyl-L-alanyl-gamma-D-glutamyl-L-lysine + D-Alanyl-D-alanine <=> ADP + Orthophosphate + UDPMurNAc(oyl-L-Ala-D-gamma-Glu-L-Lys-D-Ala-D-Ala) (R04573, EC 6.3.2.10). Catalysed by UDP-N-acetylmuramoyl-tripeptide--D-alanyl-D-alanine ligase: O0S08_38315.
* UDPMurNAc(oyl-L-Ala-D-gamma-Glu-L-Lys-D-Ala-D-Ala) <=> MurAc(oyl-L-Ala-D-gamma-Glu-L-Lys-D-Ala-D-Ala)-diphospho-undecaprenol. UDPMurNAc(oyl-L-Ala-D-gamma-Glu-L-Lys-D-Ala-D-Ala) + di-trans,poly-cis-Undecaprenyl phosphate <=> UMP + MurAc(oyl-L-Ala-D-gamma-Glu-L-Lys-D-Ala-D-Ala)-diphospho-undecaprenol (R05629, EC 2.7.8.13). Catalysed by phospho-N-acetylmuramoyl-pentapeptide-transferase: mraY.
* MurAc(oyl-L-Ala-D-gamma-Glu-L-Lys-D-Ala-D-Ala)-diphospho-undecaprenol <=> Undecaprenyl-diphospho-N-acetylmuramoyl-(N-acetylglucosamine)-L-alanyl-gamma-D-glutamyl-L-lysyl-D-alanyl-D-alanine. MurAc(oyl-L-Ala-D-gamma-Glu-L-Lys-D-Ala-D-Ala)-diphospho-undecaprenol + UDP-N-acetyl-alpha-D-glucosamine <=> Undecaprenyl-diphospho-N-acetylmuramoyl-(N-acetylglucosamine)-L-alanyl-gamma-D-glutamyl-L-lysyl-D-alanyl-D-alanine + UDP (R05662, EC 2.4.1.227). Catalysed by UDP-N-acetylglucosamine--N-acetylmuramyl-(pentapeptide) pyrophosphoryl-undecaprenol N-acetylglucosamine transferase: murG.
* XTP <=> Xanthosine 5'-phosphate. XTP + H2O <=> Xanthosine 5'-phosphate + Diphosphate (R02720, EC 3.6.1.66). Catalysed by XTP/dITP diphosphohydrolase: O0S08_25145.
* 5-Hydroxyindoleacetaldehyde <=> Serotonin. Serotonin + H2O + Oxygen <=> 5-Hydroxyindoleacetaldehyde + Ammonia + Hydrogen peroxide (R02908, EC 1.4.3.4). Catalysed by monoamine oxidase: O0S08_36455.
* Pantetheine <=> Pantetheine 4'-phosphate. ATP + Pantetheine <=> ADP + Pantetheine 4'-phosphate (R02971, EC 2.7.1.33). Catalysed by type I pantothenate kinase: coaA; type III pantothenate kinase: O0S08_39985.
* Vinylacetyl-CoA <=> Crotonoyl-CoA (R03031, EC 5.3.3.3). Catalysed by 4-hydroxybutyryl-CoA dehydratase / vinylacetyl-CoA-Delta-isomerase: O0S08_40440.
* UDP-N-acetylmuramoyl-L-alanine <=> UDP-N-acetylmuramate. ATP + UDP-N-acetylmuramate + L-Alanine <=> ADP + Orthophosphate + UDP-N-acetylmuramoyl-L-alanine (R03193, EC 6.3.2.8). Catalysed by UDP-N-acetylmuramate--alanine ligase: murC (O0S08_04300).
* O-Acetyl-L-homoserine <=> L-Cystathionine. O-Acetyl-L-homoserine + L-Cysteine <=> L-Cystathionine + Acetate (R03217, EC 2.5.1.48). Catalysed by cystathionine gamma-synthase: O0S08_14790.
* 2',3'-Cyclic AMP <=> 3'-AMP. 2',3'-Cyclic AMP + H2O <=> 3'-AMP (R03537, EC 3.1.4.16). Catalysed by 2',3'-cyclic-nucleotide 2'-phosphodiesterase / 3'-nucleotidase: O0S08_34545.
* 3'-AMP <=> Adenosine. 3'-AMP + H2O <=> Adenosine + Orthophosphate (R01562, EC 3.1.3.6). Catalysed by 2',3'-cyclic-nucleotide 2'-phosphodiesterase / 3'-nucleotidase: O0S08_34545; 5'/3'-nucleotidase: surE.
* 2',3'-Cyclic UMP <=> 3'-UMP. 2',3'-Cyclic UMP + H2O <=> 3'-UMP (R03538, EC 3.1.4.16). Catalysed by 2',3'-cyclic-nucleotide 2'-phosphodiesterase / 3'-nucleotidase: O0S08_34545.
* 3'-UMP <=> Uridine. 3'-UMP + H2O <=> Uridine + Orthophosphate (R01877, EC 3.1.3.6). Catalysed by 2',3'-cyclic-nucleotide 2'-phosphodiesterase / 3'-nucleotidase: O0S08_34545; 5'/3'-nucleotidase: surE.
* Carbamate <=> Carbamoyl phosphate. ATP + Carbamate <=> ADP + Carbamoyl phosphate (R01395, EC 6.3.5.5). Catalysed by carbamoyl-phosphate synthase large subunit: carB; carbamoyl-phosphate synthase small subunit: carA.
* D-Allose 6-phosphate <=> D-Allulose 6-phosphate (R09030, EC 5.3.1.6). Catalysed by ribose 5-phosphate isomerase B: rpiB, O0S08_22380.
* L-Selenocysteine <=> L-Alanine + Hydrogen selenide. L-Selenocysteine + Reduced acceptor <=> Hydrogen selenide + L-Alanine + Acceptor (R03599, EC 4.4.1.16). Catalysed by cysteine desulfurase / selenocysteine lyase: O0S08_31970.
* Selenophosphoric acid <=> L-Selenocysteinyl-tRNA(Sec). L-Seryl-tRNA(Sec) + Selenophosphoric acid <=> L-Selenocysteinyl-tRNA(Sec) + Orthophosphate (R08219, EC 2.9.1.1). Catalysed by L-seryl-tRNA(Ser) seleniumtransferase: selA (O0S08_08875).
* Glutaminyl-tRNA <=> L-Glutamine. ATP + L-Glutamine + tRNA(Gln) <=> AMP + Diphosphate + Glutaminyl-tRNA (R03652, EC 6.1.1.18). Catalysed by glutaminyl-tRNA synthetase: O0S08_39765.
* 5,6-Dihydroxyindole <=> Indole-5,6-quinone. 2 5,6-Dihydroxyindole + Oxygen <=> 2 Indole-5,6-quinone + 2 H2O (R04884, EC 1.14.18.1). Catalysed by tyrosinase: O0S08_30320.
* Aminoacetone <=> Methylglyoxal. Aminoacetone + H2O + Oxygen <=> Methylglyoxal + Ammonia + Hydrogen peroxide (R02529, EC 1.4.3.4). Catalysed by monoamine oxidase: O0S08_36455.
* Phylloquinone <=> Phylloquinol. Phylloquinone + NADH + H+ <=> Phylloquinol + NAD+ (R03816, EC 1.6.5.2). Catalysed by NAD(P)H dehydrogenase (quinone): O0S08_06635; NAD(P)H dehydrogenase (quinone): O0S08_24695.
* Glutaminyl-tRNA <=> L-Glutamyl-tRNA(Gln). Glutaminyl-tRNA + L-Glutamate + Orthophosphate + ADP <=> L-Glutamyl-tRNA(Gln) + L-Glutamine + ATP + H2O (R03905, EC 6.3.5.7). Catalysed by aspartyl-tRNA(Asn)/glutamyl-tRNA(Gln) amidotransferase subunit B: gatB (O0S08_38100).
* 2',3'-Cyclic CMP <=> 3'-CMP. 2',3'-Cyclic CMP + H2O <=> 3'-CMP (R03929, EC 3.1.4.16). Catalysed by 2',3'-cyclic-nucleotide 2'-phosphodiesterase / 3'-nucleotidase: O0S08_34545.
* 3'-CMP <=> Cytidine. 3'-CMP + H2O <=> Cytidine + Orthophosphate (R02370, EC 3.1.3.6). Catalysed by 2',3'-cyclic-nucleotide 2'-phosphodiesterase / 3'-nucleotidase: O0S08_34545; 5'/3'-nucleotidase: surE.
* 3-Hydroxyisovaleryl-CoA <=> 3-Methylcrotonyl-CoA. 3-Hydroxyisovaleryl-CoA <=> 3-Methylcrotonyl-CoA + H2O (R04137, EC 4.2.1.17). Catalysed by 3-hydroxyacyl-CoA dehydrogenase / enoyl-CoA hydratase / 3-hydroxybutyryl-CoA epimerase: O0S08_03770, O0S08_19475.
* (2S,3S)-3-Hydroxy-2-methylbutanoyl-CoA <=> 2-Methylacetoacetyl-CoA. (2S,3S)-3-Hydroxy-2-methylbutanoyl-CoA + NAD+ <=> 2-Methylacetoacetyl-CoA + NADH + H+ (R04203, EC 1.1.1.35). Catalysed by 3-hydroxyacyl-CoA dehydrogenase / enoyl-CoA hydratase / 3-hydroxybutyryl-CoA epimerase: O0S08_03770, O0S08_19475.
* (2S,3S)-3-Hydroxy-2-methylbutanoyl-CoA <=> 2-Methylbut-2-enoyl-CoA. (2S,3S)-3-Hydroxy-2-methylbutanoyl-CoA <=> 2-Methylbut-2-enoyl-CoA + H2O (R04204, EC 4.2.1.17). Catalysed by 3-hydroxyacyl-CoA dehydrogenase / enoyl-CoA hydratase / 3-hydroxybutyryl-CoA epimerase: O0S08_03770, O0S08_19475.
* 2-Methylbut-2-enoyl-CoA <=> (S)-2-Methylbutanoyl-CoA. (S)-2-Methylbutanoyl-CoA + Acceptor <=> 2-Methylbut-2-enoyl-CoA + Reduced acceptor (R03172, EC 1.3.8.1, 1.3.8.7). Catalysed by butyryl-CoA dehydrogenase: O0S08_16520; acyl-CoA dehydrogenase: O0S08_03760, O0S08_20790, O0S08_37830, O0S08_39045, O0S08_42810.
* 4-Hydroxyphenylethanol <=> 4-Hydroxyphenylacetaldehyde. 4-Hydroxyphenylethanol + NAD+ <=> 4-Hydroxyphenylacetaldehyde + NADH + H+ (R04304, EC 1.1.1.90). Catalysed by aryl-alcohol dehydrogenase: O0S08_03730.
* O-1-Alk-1-enyl-2-acyl-sn-glycero-3-phosphoethanolamine <=> 1-Alkenyl-2-acylglycerol. O-1-Alk-1-enyl-2-acyl-sn-glycero-3-phosphoethanolamine + H2O <=> 1-Alkenyl-2-acylglycerol + Ethanolamine phosphate (R07381, EC 3.1.4.3). Catalysed by phospholipase C: O0S08_36365.
* 5-Hydroxykynurenamine <=> 4,6-Dihydroxyquinoline. 5-Hydroxykynurenamine + H2O + Oxygen <=> 4,6-Dihydroxyquinoline + Ammonia + Hydrogen peroxide + H2O (R04908, EC 1.4.3.4). Catalysed by monoamine oxidase: O0S08_36455.
* 5-Hydroxykynurenamine <=> 5-Hydroxykynurenine. 5-Hydroxykynurenamine + CO2 <=> 5-Hydroxykynurenine (R04909, EC 4.1.1.28). Catalysed by aromatic-L-amino-acid/L-tryptophan decarboxylase: O0S08_31810.
* Se-Methyl-L-selenocysteine <=> Methaneselenol. Se-Methyl-L-selenocysteine + H2O <=> Pyruvate + Ammonia + Methaneselenol (R09366, EC 4.4.1.1). Catalysed by cystathionine gamma-lyase: O0S08_21500.
* L-Selenocysteine <=> L-Selenocystathionine. O-Phosphorylhomoserine + L-Selenocysteine <=> L-Selenocystathionine + Orthophosphate (R04944, EC 2.5.1.48). Catalysed by cystathionine gamma-synthase: O0S08_14790.
* Selenohomocysteine <=> L-Selenomethionine. Selenohomocysteine + 5-Methyltetrahydropteroyltri-L-glutamate <=> L-Selenomethionine + Tetrahydropteroyltri-L-glutamate (R09365, EC 2.1.1.13). Catalysed by 5-methyltetrahydrofolate--homocysteine methyltransferase: metH.
* L-Selenomethionine <=> Methaneselenol. L-Selenomethionine + H2O <=> Methaneselenol + Ammonia + 2-Oxobutanoate (R04770, EC 4.4.1.1). Catalysed by cystathionine gamma-lyase: O0S08_21500.
* L-Selenomethionine <=> Selenomethionyl-tRNA(Met). ATP + L-Selenomethionine + tRNA(Met) <=> AMP + Diphosphate + Selenomethionyl-tRNA(Met) (R04773, EC 6.1.1.10). Catalysed by methionyl-tRNA synthetase: metG (O0S08_19355).
* L-Selenocysteine <=> L-Selenocystathionine. O-Succinyl-L-homoserine + L-Selenocysteine <=> L-Selenocystathionine + Succinate (R04946, EC 2.5.1.48). Catalysed by cystathionine gamma-synthase: O0S08_14790.
* 2',3'-Cyclic GMP <=> Guanosine 3'-phosphate. 2',3'-Cyclic GMP + H2O <=> Guanosine 3'-phosphate (R05135, EC 3.1.4.16). Catalysed by 2',3'-cyclic-nucleotide 2'-phosphodiesterase / 3'-nucleotidase: O0S08_34545.
* Guanosine 3'-phosphate <=> Guanosine. Guanosine 3'-phosphate + H2O <=> Guanosine + Orthophosphate (R02148, EC 3.1.3.6). Catalysed by 2',3'-cyclic-nucleotide 2'-phosphodiesterase / 3'-nucleotidase: O0S08_34545; 5'/3'-nucleotidase: surE.
* trans-3-Chloroallyl aldehyde <=> trans-3-Chloro-2-propene-1-ol. trans-3-Chloro-2-propene-1-ol + NAD+ <=> trans-3-Chloroallyl aldehyde + NADH + H+ (R05233, EC 1.1.1.1). Catalysed by S-(hydroxymethyl)glutathione dehydrogenase / alcohol dehydrogenase: O0S08_23620; alcohol dehydrogenase, propanol-preferring: O0S08_47045.
* trans-3-Chloro-2-propene-1-ol <=> trans-1,3-Dichloropropene. trans-1,3-Dichloropropene + H2O <=> trans-3-Chloro-2-propene-1-ol + Hydrochloric acid (R05367, EC 3.8.1.5). Catalysed by haloalkane dehalogenase: O0S08_36320.
* cis-3-Chloroallyl aldehyde <=> cis-3-Chloro-2-propene-1-ol. cis-3-Chloro-2-propene-1-ol + NAD+ <=> cis-3-Chloroallyl aldehyde + NADH + H+ (R05234, EC 1.1.1.1). Catalysed by S-(hydroxymethyl)glutathione dehydrogenase / alcohol dehydrogenase: O0S08_23620; alcohol dehydrogenase, propanol-preferring: O0S08_47045.
* cis-3-Chloro-2-propene-1-ol <=> cis-1,3-Dichloropropene. cis-1,3-Dichloropropene + H2O <=> cis-3-Chloro-2-propene-1-ol + Hydrochloric acid (R05368, EC 3.8.1.5). Catalysed by haloalkane dehalogenase: O0S08_36320.
* 2-Chloroethanol <=> 1,2-Dichloroethane. 1,2-Dichloroethane + H2O <=> 2-Chloroethanol + Hydrochloric acid (R05284, EC 3.8.1.5). Catalysed by haloalkane dehalogenase: O0S08_36320.
* cis-2-Chloro-4-carboxymethylenebut-2-en-1,4-olide <=> 2-Chloromaleylacetate. cis-2-Chloro-4-carboxymethylenebut-2-en-1,4-olide + H2O <=> 2-Chloromaleylacetate (R05511, EC 3.1.1.45). Catalysed by carboxymethylenebutenolidase: O0S08_01895, O0S08_32780, O0S08_43215.
* Cyanuric acid <=> 1-Carboxybiuret. Cyanuric acid + H2O <=> 1-Carboxybiuret (R12332, EC 3.5.2.15). Catalysed by cyanuric acid amidohydrolase: O0S08_44545.
* L-Allothreonine <=> Glycine. L-Allothreonine <=> Glycine + Acetaldehyde (R06171, EC 4.1.2.48). Catalysed by threonine aldolase: O0S08_49000.
* 4-Fluoromuconolactone <=> 2-Maleylacetate. 4-Fluoromuconolactone + H2O <=> 2-Maleylacetate + Hydrofluoric acid (R08121, EC 3.1.1.45). Catalysed by carboxymethylenebutenolidase: O0S08_01895, O0S08_32780, O0S08_43215.
* (S)-2-Aminobutanoate <=> 2-Oxobutanoate. (S)-2-Aminobutanoate + 2-Oxoglutarate <=> 2-Oxobutanoate + L-Glutamate (R10991, EC 2.6.1.42). Catalysed by branched-chain amino acid aminotransferase: O0S08_13905, O0S08_25595, O0S08_31740.
* (S)-2-Aminobutanoate <=> gamma-L-Glutamyl-L-2-aminobutyrate. ATP + L-Glutamate + (S)-2-Aminobutanoate <=> ADP + Orthophosphate + gamma-L-Glutamyl-L-2-aminobutyrate (R10993, EC 6.3.2.2). Catalysed by glutamate---cysteine ligase: O0S08_43525.
* gamma-L-Glutamyl-L-2-aminobutyrate <=> Ophthalmate. ATP + gamma-L-Glutamyl-L-2-aminobutyrate + Glycine <=> ADP + Orthophosphate + Ophthalmate (R10994, EC 6.3.2.3). Catalysed by glutathione synthase: gshB.
* Acyl-[acyl-carrier protein] <=> Acyl phosphate. Acyl-[acyl-carrier protein] + Orthophosphate <=> Acyl phosphate + Acyl-carrier protein (R12240, EC 2.3.1.274). Catalysed by phosphate acyltransferase: plsX (O0S08_16170).
* Acyl-[acyl-carrier protein] + Malonyl-[acyl-carrier protein] <=> 3-Oxoacyl-[acyl-carrier protein] + CO2 + Acyl-carrier protein (R02768, EC 2.3.1.179, 2.3.1.41). Catalysed by 3-oxoacyl-[acyl-carrier-protein] synthase I: O0S08_17190, O0S08_18830; 3-oxoacyl-[acyl-carrier-protein] synthase II: fabF, O0S08_43630.
* 1,3,4,6-Tetrachloro-1,4-cyclohexadiene + H2O <=> 2,4,5-Trichloro-2,5-cyclohexadiene-1-ol + Hydrochloric acid (R05369, EC 3.8.1.5). Catalysed by haloalkane dehalogenase: O0S08_36320.
* 2,4,5-Trichloro-2,5-cyclohexadiene-1-ol + H2O <=> 2,5-Dichloro-2,5-cyclohexadiene-1,4-diol + Hydrochloric acid (R05370, EC 3.8.1.5). Catalysed by haloalkane dehalogenase: O0S08_36320.

[Other genes on the map]
* O0S08_14160: fatty acid desaturase [K00507; EC 1.14.19.1]
* O0S08_14165: fatty acid desaturase [K00507; EC 1.14.19.1]
* O0S08_47615: acyl-CoA desaturase [K00507; EC 1.14.19.1]
* atpA (O0S08_22765): F0F1 ATP synthase subunit alpha [K02111; EC 7.1.2.2, 7.2.2.1]
* atpD (O0S08_22755): F0F1 ATP synthase subunit beta [K02112; EC 7.1.2.2, 7.2.2.1]
* atpH (O0S08_22770): ATP synthase F1 subunit delta [K02113]
* atpG (O0S08_22760): ATP synthase F1 subunit gamma [K02115]
* O0S08_03555: cbb3-type cytochrome c oxidase subunit I [K02274; EC 7.1.1.9]
* ctaD (O0S08_39110): cytochrome c oxidase subunit I [K02274; EC 7.1.1.9]
* coxB (O0S08_03560): cytochrome c oxidase subunit II [K02275; EC 7.1.1.9]
* coxB (O0S08_39115): cytochrome c oxidase subunit II [K02275; EC 7.1.1.9]
* O0S08_03550: cytochrome c oxidase subunit 3 [K02276; EC 7.1.1.9]
* O0S08_39105: cytochrome c oxidase subunit 3 family protein [K02276; EC 7.1.1.9]
* O0S08_41325: NAD(P)/FAD-dependent oxidoreductase [K03885; EC 1.6.5.9]
* O0S08_13370: homocysteine S-methyltransferase family protein [K21169]

[Modules complete in this genome]
* Cysteine biosynthesis, serine => cysteine (M00021)
* C10-C20 isoprenoid biosynthesis, bacteria (M00364)
* Pyrimidine degradation, uracil => beta-alanine, thymine => 3-aminoisobutanoate (M00046)
* De novo purine biosynthesis, PRPP + glutamine => IMP (M00048)
* Adenine ribonucleotide biosynthesis, IMP => ADP,ATP (M00049)
* Guanine ribonucleotide biosynthesis, IMP => GDP,GTP (M00050)
* Pyrimidine ribonucleotide biosynthesis, UMP => UDP/UTP,CDP/CTP (M00052)
* Deoxyribonucleotide biosynthesis, ADP/GDP/CDP/UDP => dATP/dGTP/dCTP/dUTP (M00053)
* beta-Oxidation, acyl-CoA synthesis (M00086)
* C1-unit interconversion, prokaryotes (M00140)
* Cysteine biosynthesis, homocysteine + serine => cysteine (M00338)
* Citrate cycle, first carbon oxidation, oxaloacetate => 2-oxoglutarate (M00010)
* Citrate cycle, second carbon oxidation, 2-oxoglutarate => oxaloacetate (M00011)
* Glyoxylate cycle (M00012)
* Glycolysis, core module involving three-carbon compounds (M00002)
* Gluconeogenesis, oxaloacetate => fructose-6P (M00003)
* PRPP biosynthesis, ribose-5P => PRPP (M00005)
* Glycolysis (Embden-Meyerhof pathway), glucose => pyruvate (M00001)
* Glutathione biosynthesis, glutamate => glutathione (M00118)
* Pentose phosphate pathway, non-oxidative phase, fructose-6P => ribose-5P (M00007)
* Citrate cycle (TCA cycle, Krebs cycle) (M00009)
* Proline biosynthesis, glutamate => proline (M00015)
* Heme biosynthesis, plants and bacteria, glutamate => heme (M00121)
* Cytochrome c oxidase, prokaryotes (M00155)
* Glycine cleavage system (M00621)
* UDP-Gal biosynthesis, Gal => UDP-Gal (M00554)
* Trehalose biosynthesis, D-glucose-1P => trehalose (M00565)
* Fatty acid biosynthesis, initiation (M00082)
* Pyruvate oxidation, pyruvate => acetyl-CoA (M00307)
* beta-Oxidation (M00087)
* Phosphatidylcholine (PC) biosynthesis, PE => PC (M00091)
* Glycogen biosynthesis, glucose-1P => glycogen/starch (M00854)
* Molybdenum cofactor biosynthesis, GTP => molybdenum cofactor (M00880)
* Pyrimidine deoxyribonucleotide biosynthesis, UDP => dTTP (M00938)
* Guanine ribonucleotide degradation, GMP => Urate (M00959)
* UDP-GlcNAc biosynthesis, prokaryotes, Fru-6P => UDP-GlcNAc (M00909)
* Adenine ribonucleotide degradation, AMP => Urate (M00958)
* UDP-MurNAc biosynthesis, Fru-6P => UDP-MurNAc (M00995)
* PreQ1 biosynthesis, GTP => 7-Aminomethyl-7-deazaguanine (M00988)
* UDP-ManNAcA biosynthesis, UDP-GlcNAc => UDP-ManNAcA (M01014)
* UDP-Galf biosynthesis, UDP-Glc => UDP-Galf (M01004)
